One subsystem of Mergem of draft translated to metanetx (mergem v1.1.0) (natJimenez/eukaryo_methods), a genome-scale metabolic model of an organism or community that the file does not name: 3 reactions and 31 genes.
The model file names no subsystems; reactions are grouped by the subsystem or pathway that their identifiers have in BiGG, VMH, KEGG or MetaCyc, so a group may be only a fragment of its pathway.

1. ethanol dehydrogenase
   ethanol + NAD+ ⇌ acetaldehyde + NADH + H+  (cytosol)
   Genes: gp_EGW__ONE____TWO____FOUR____THREE____NINE______FOUR____SIX______ONE__ or gp_EGV__NINE____ONE____NINE____FOUR____NINE______FOUR____SIX______ONE__ or gp_EGW__ONE____FOUR____FOUR____ONE____THREE______FOUR____SIX______ONE__ or gp_EGW__ONE____FIVE____ONE____ONE____ONE______FOUR____SIX______ONE__ or gp_EGW__ONE____FIVE____ONE____ONE____SEVEN______FOUR____SIX______ONE__ or gp_EGW__ZERO____FOUR____ONE____NINE____SEVEN______FOUR____SIX______ONE__ or gp_EGW__ZERO____THREE____TWO____EIGHT____NINE______FOUR____SIX______ONE__ or gp_EGV__NINE____FIVE____SIX____FOUR____ONE______FOUR____SIX______ONE__ or gp_EGW__ZERO____THREE____TWO____EIGHT____EIGHT______FOUR____SIX______ONE__

2. aldehyde dehydrogenase (NAD+)
   acetaldehyde + H2O + NAD+ → acetate + NADH + 2 H+  (cytosol)
   Genes: gp_EGW__ONE____TWO____FOUR____THREE____NINE______FOUR____SIX______ONE__ or gp_EGW__ONE____FOUR____TWO____THREE____NINE______FOUR____SIX______ONE__ or gp_EGW__ZERO____SEVEN____NINE____ONE____SIX______FOUR____SIX______ONE__ or gp_EGW__ZERO____ONE____TWO____EIGHT____FIVE______FOUR____SIX______ONE__ or gp_EGW__ZERO____FIVE____EIGHT____FIVE____EIGHT______FOUR____SIX______ONE__ or gp_EGW__ONE____TWO____THREE____SIX____FOUR______FOUR____SIX______ONE__ or gp_EGW__ZERO____SIX____FIVE____FIVE____SIX______FOUR____SIX______ONE__ or gp_EGW__ONE____FOUR____TWO____EIGHT____TWO______FOUR____SIX______ONE__ or gp_EGW__ZERO____SEVEN____FOUR____THREE____ONE______FOUR____SIX______ONE__ or gp_EGW__ZERO____TWO____FIVE____ONE____SEVEN______FOUR____SIX______ONE__ or gp_EGW__ZERO____FOUR____ZERO____ZERO____FOUR______FOUR____SIX______ONE__ or gp_EGW__ZERO____ONE____TWO____EIGHT____SIX______FOUR____SIX______ONE__ or gp_EGV__NINE____NINE____EIGHT____NINE____FIVE______FOUR____SIX______ONE__ or gp_EGV__NINE____TWO____NINE____ONE____ONE______FOUR____SIX______ONE__ or gp_EGW__ZERO____TWO____FIVE____ONE____SIX______FOUR____SIX______ONE__ or gp_EGV__NINE____SEVEN____SEVEN____ZERO____ONE______FOUR____SIX______ONE__ or gp_EGV__NINE____TWO____NINE____TWO____THREE______FOUR____SIX______ONE__ or gp_EGV__NINE____ONE____NINE____FOUR____NINE______FOUR____SIX______ONE__ or gp_EGV__NINE____THREE____EIGHT____FOUR____THREE______FOUR____SIX______ONE__

3. acetyl-CoA synthetase (AMP-forming)
   CoA + acetate + ATP → acetyl-CoA + diphosphate + AMP  (cytosol)
   Genes: gp_EGW__ONE____THREE____ZERO____FIVE____EIGHT______FOUR____SIX______ONE__ or gp_EGW__ZERO____SIX____EIGHT____SEVEN____SIX______FOUR____SIX______ONE__ or gp_EGW__ZERO____THREE____TWO____ONE____EIGHT______FOUR____SIX______ONE__ or gp_EGW__ZERO____THREE____TWO____ONE____SEVEN______FOUR____SIX______ONE__ or gp_EGW__ZERO____TWO____SEVEN____SIX____FOUR______FOUR____SIX______ONE__

Genes: gp_EGW__ONE____THREE____ZERO____FIVE____EIGHT______FOUR____SIX______ONE__, gp_EGW__ZERO____SIX____EIGHT____SEVEN____SIX______FOUR____SIX______ONE__, gp_EGW__ZERO____THREE____TWO____ONE____EIGHT______FOUR____SIX______ONE__, gp_EGW__ZERO____THREE____TWO____ONE____SEVEN______FOUR____SIX______ONE__, gp_EGW__ZERO____TWO____SEVEN____SIX____FOUR______FOUR____SIX______ONE__, gp_EGW__ONE____TWO____FOUR____THREE____NINE______FOUR____SIX______ONE__, gp_EGV__NINE____ONE____NINE____FOUR____NINE______FOUR____SIX______ONE__, gp_EGW__ONE____FOUR____FOUR____ONE____THREE______FOUR____SIX______ONE__, gp_EGW__ONE____FIVE____ONE____ONE____ONE______FOUR____SIX______ONE__, gp_EGW__ONE____FIVE____ONE____ONE____SEVEN______FOUR____SIX______ONE__, gp_EGW__ZERO____FOUR____ONE____NINE____SEVEN______FOUR____SIX______ONE__, gp_EGW__ZERO____THREE____TWO____EIGHT____NINE______FOUR____SIX______ONE__, gp_EGV__NINE____FIVE____SIX____FOUR____ONE______FOUR____SIX______ONE__, gp_EGW__ZERO____THREE____TWO____EIGHT____EIGHT______FOUR____SIX______ONE__, gp_EGW__ONE____FOUR____TWO____THREE____NINE______FOUR____SIX______ONE__, gp_EGW__ZERO____SEVEN____NINE____ONE____SIX______FOUR____SIX______ONE__, gp_EGW__ZERO____ONE____TWO____EIGHT____FIVE______FOUR____SIX______ONE__, gp_EGW__ZERO____FIVE____EIGHT____FIVE____EIGHT______FOUR____SIX______ONE__, gp_EGW__ONE____TWO____THREE____SIX____FOUR______FOUR____SIX______ONE__, gp_EGW__ZERO____SIX____FIVE____FIVE____SIX______FOUR____SIX______ONE__, gp_EGW__ONE____FOUR____TWO____EIGHT____TWO______FOUR____SIX______ONE__, gp_EGW__ZERO____SEVEN____FOUR____THREE____ONE______FOUR____SIX______ONE__, gp_EGW__ZERO____TWO____FIVE____ONE____SEVEN______FOUR____SIX______ONE__, gp_EGW__ZERO____FOUR____ZERO____ZERO____FOUR______FOUR____SIX______ONE__, gp_EGW__ZERO____ONE____TWO____EIGHT____SIX______FOUR____SIX______ONE__, gp_EGV__NINE____NINE____EIGHT____NINE____FIVE______FOUR____SIX______ONE__, gp_EGV__NINE____TWO____NINE____ONE____ONE______FOUR____SIX______ONE__, gp_EGW__ZERO____TWO____FIVE____ONE____SIX______FOUR____SIX______ONE__, gp_EGV__NINE____SEVEN____SEVEN____ZERO____ONE______FOUR____SIX______ONE__, gp_EGV__NINE____TWO____NINE____TWO____THREE______FOUR____SIX______ONE__, gp_EGV__NINE____THREE____EIGHT____FOUR____THREE______FOUR____SIX______ONE__

Subsystem: ethanol degradation II